Transport, Outer Membrane in Bilophila wadsworthia ATCC 49260
Subsystem of EMBL GEMs Bilophila wadsworthia ATCC 49260, a genome-scale metabolic model of Bilophila wadsworthia ATCC 49260. It holds 19 reactions and 5 genes.
The model file names no subsystems; reactions are grouped by the subsystem or pathway that their identifiers have in BiGG, VMH, KEGG or MetaCyc, so a group may be only a fragment of its pathway.

1. 3-methylbutanoic acid transport via diffusion (extracellular to periplasm)
   3-Methylbutanoic acid [extracellular space] <-> 3-Methylbutanoic acid [periplasm]
   Genes: pal [WP_005028312_1] or WCP94_RS07510 [WP_009380444_1]

2. Arsenate transporter (extracellular to periplasm)
   Arsenate [extracellular space] <-> Arsenate [periplasm]
   Genes: pal [WP_005028312_1] or WCP94_RS07510 [WP_009380444_1]

3. Butanol transport via diffusion (extracellular to periplasm)
   Butanol [extracellular space] <-> Butanol [periplasm]
   Genes: pal [WP_005028312_1] or WCP94_RS07510 [WP_009380444_1]

4. Benzoate transport via diffusion (extracellular to periplasm)
   Benzoate [extracellular space] <-> Benzoate [periplasm]
   Genes: pal [WP_005028312_1] or WCP94_RS07510 [WP_009380444_1]

5. Fe-enterobactin transport via ton system (extracellular)
   Fe-enterobactin [extracellular space] + H+ [periplasm] -> H+ [cytosol] + Fe-enterobactin [periplasm]

6. Guanine transport via diffusion (extracellular to periplasm)
   Guanine [extracellular space] <-> Guanine [periplasm]
   Genes: pal [WP_005028312_1] or WCP94_RS07510 [WP_009380444_1]

7. 4-hydroxyphenylacetate transport via diffusion (extracellular to periplasm)
   4-Hydroxyphenylacetate [extracellular space] <-> 4-Hydroxyphenylacetate [periplasm]

8. Isobutyrate transport via diffusion (extracellular to periplasm)
   Isobutyrate [extracellular space] <-> Isobutyrate [periplasm]
   Genes: pal [WP_005028312_1] or WCP94_RS07510 [WP_009380444_1]

9. KDO(2)-lipid IV A transport via vector (periplasm to extracellular)
   KDO(2)-lipid IV(A) [periplasm] -> KDO(2)-lipid IV(A) [extracellular space]

10. Myo-inositol phosphate transport via diffusion (extracellular to periplasm)
   Myo-Inositol hexakisphosphate [extracellular space] -> Myo-Inositol hexakisphosphate [periplasm]

11. Nitrogen exchange, diffusion (extra-organism to periplasm)
   Nitrogen [extracellular space] <-> Nitrogen [periplasm]
   Genes: pal [WP_005028312_1] or WCP94_RS07510 [WP_009380444_1]

12. Oxalate:Formate antiporter (extracellular to periplasm)
   Oxalate [extracellular space] <-> Oxalate [periplasm]
   Genes: pal [WP_005028312_1] or WCP94_RS07510 [WP_009380444_1]

13. Protoheme transport irreversible out via diffusion (periplasm to extracellular)
   Protoheme [periplasm] -> Protoheme [extracellular space]

14. Salmochelin S4 Fe III transport via ton system extracellular
   H+ [periplasm] + Salmochelin-S4-Fe-III [extracellular space] -> H+ [cytosol] + Salmochelin-S4-Fe-III [periplasm]

15. Toluene  outer membrane porin transport
   Toluene [extracellular space] <-> Toluene [periplasm]
   Genes: pal [WP_005028312_1] or WCP94_RS07510 [WP_009380444_1]

16. Novobiocin transport via diffusion (extracellular to periplasm)
   Novobiocin [extracellular space] <-> Novobiocin [periplasm]
   Genes: none (spontaneous)

17. Novobiocin transport via TolC system
   H+ [periplasm] + Novobiocin [periplasm] -> H+ [cytosol] + Novobiocin [extracellular space]
   Genes: WP_005025233.1 and WP_016360965.1 and WP_029437060.1

18. Rifampin transport via diffusion (extracellular to periplasm)
   Rifampin [extracellular space] <-> Rifampin [periplasm]
   Genes: none (spontaneous)

19. Rifampin transport via TolC system
   H+ [periplasm] + Rifampin [periplasm] -> H+ [cytosol] + Rifampin [extracellular space]
   Genes: WP_005025233.1 and WP_016360965.1 and WP_029437060.1